# Proteasome - Mycobacterium tuberculosis EAI5/NITR206
KEGG pathway mtue03050
Organism: Mycobacterium tuberculosis EAI5/NITR206 (Prokaryotes > Bacteria > Actinomycetota > Mycobacterium)
Genes are placed on KEGG's reference pathway by orthology. The organism may not use every step.
Class: Genetic Information Processing > Folding, sorting and degradation

Genes:
J114_11335: ATPase [K13527]
J114_11300: 20S proteasome subunits A and B [K03432; EC 3.4.25.1]
J114_11310: proteasome subunit beta [K03433; EC 3.4.25.1]
